One subsystem of NT5013 (franciscozorrilla/melanie_screen_GEMs), a genome-scale metabolic model of an organism or community that the file does not name: 4 reactions and 4 genes.
The model file names no subsystems; reactions are grouped by the subsystem or pathway that their identifiers have in BiGG, VMH, KEGG or MetaCyc, so a group may be only a fragment of its pathway.

1. Malic enzyme (NAD), EC 1.1.1.39
   L-Malate + NAD+ => CO2 + NADH + Pyruvate  (cytosol)
   Genes: NZ_CABKNR010000011_1_691

2. Malic enzyme (NADP), EC 1.1.1.40
   L-Malate + NADP+ => CO2 + NADPH + Pyruvate  (cytosol)
   Genes: NZ_CABKNR010000011_1_691

3. Inorganic diphosphatase, EC 3.6.1.1
   H2O + Diphosphate => H+ + 2 Phosphate  (cytosol)
   Genes: NZ_CABKNR010000013_1_161 or NZ_CABKNR010000014_1_121

4. Phosphoenolpyruvate carboxykinase, EC 4.1.1.49
   ATP + Oxaloacetate => ADP + CO2 + Phosphoenolpyruvate  (cytosol)
   Genes: NZ_CABKNR010000011_1_654

Subsystem: Anaplerotic Reactions